Alanine, aspartate and glutamate metabolism in Listeria monocytogenes serotype 4b str. 10-0809
Subsystem of 1196162.3 (emmamglass/PATHGENN), a genome-scale metabolic model of Listeria monocytogenes serotype 4b str. 10-0809. It holds 20 reactions and 30 genes.
The model file names no subsystems; reactions are grouped by the subsystem or pathway that their identifiers have in BiGG, VMH, KEGG or MetaCyc, so a group may be only a fragment of its pathway.
The model names genes by KEGG entries, such as lmf:LMOf2365_0935. These are probably homologs, not this organism's own genes.

reaction | equation | compartment | EC | gene rule | PMID
Succinate-Semialdehyde Dehydrogenase (Nad(P)+) | 4-Oxobutanoate + H2O + NADP <-> NADPH + Succinate + 2 H+ | cytosol | 1.2.1.16, 1.2.1.79 | lmf:LMOf2365_0935 | -
Succinate-semialdehyde dehydrogenase | H2O + NAD + 4-Oxobutanoate <-> NADH + Succinate + 2 H+ | cytosol | 1.2.1.16, 1.2.1.24 | lmf:LMOf2365_0935 | -
2-Oxosuccinamate amidohydrolase | 2-Oxosuccinamate + H2O <-> NH3 + Oxaloacetate | cytosol | 3.5.1.-, 3.5.1.3 | liw:AX25_09275 or cthm:CFE_0449 or lmf:LMOf2365_0302 | -
2-oxoglutarate-glutamate aminotransferase | 2-Oxoglutarate + L-Aspartate <-> L-Glutamate + Oxaloacetate | cytosol | 2.6.1.1 | pfu:PF0522 or lmf:LMOf2365_1926 | -
GLUDC | L-Glutamate + H+ -> GABA + CO2 | cytosol | 4.1.1.15 | lmf:LMOf2365_2334 or lmf:LMOf2365_2405 | -
Glutamate Dehydrogenase 2 | H2O + NADP + L-Glutamate <-> NADPH + NH3 + 2-Oxoglutarate + H+ | cytosol | 1.4.1.3, 1.4.1.4 | lmf:LMOf2365_0589 or lmf:LMOf2365_1757 or mbj:KQ51_01037 or lmf:LMOf2365_1758 or dpr:Despr_2778 | -
GOGAT | NADP + 2 L-Glutamate <-> NADPH + 2-Oxoglutarate + L-Glutamine + H+ | cytosol | 1.4.1.13 | lmf:LMOf2365_1757 or lmf:LMOf2365_1758 | -
ALT | 2-Oxoglutarate + L-Alanine <-> Pyruvate + L-Glutamate | cytosol | 2.6.1.2 | lrn:CMV25_06685 | -
L-Alanine:NAD+ oxidoreductase (deaminating) | H2O + NAD + L-Alanine <-> NADH + NH3 + Pyruvate + H+ | cytosol | 1.4.1.1 | lmf:LMOf2365_1601 | -
Glucosamine--Fructose-6-Phosphate Aminotransferase (Isomerizing) | L-Glutamine + D-fructose-6-phosphate <-> L-Glutamate + D-Glucosamine phosphate | cytosol | 2.6.1.16 | lmc:Lm4b_00754 or fop:FNB79_05205 or pseg:D3H65_15160 | -
Glutamate-Ammonia Ligase | ATP + NH3 + L-Glutamate -> ADP + Phosphate + L-Glutamine + H+ | cytosol | 6.3.1.2 | lmo:lmo1299 | -
GLUN | H2O + L-Glutamine -> NH3 + L-Glutamate | cytosol | 3.5.1.2, 3.5.1.38, 6.3.5.4 | lmf:LMOf2365_1863 or lmf:LMOf2365_1864 or haxi:HAALTHF_04080n | -
AS | H2O + ATP + L-Aspartate + L-Glutamine -> PPi + AMP + L-Glutamate + 2 H+ + L-Asparagine | cytosol | 6.3.5.4 | lmf:LMOf2365_1687 | -
ASNN | L-Asparagine + H2O -> NH3 + L-Aspartate | cytosol | 3.5.1.1, 3.5.1.38 | lmo:lmo1940 or lec:LGMK_02530 | -
L-ASPARTATE-OXIDASE-RXN | H2O + O2 + L-Aspartate -> NH3 + H2O2 + Oxaloacetate | cytosol | 1.4.3.16, 1.4.3.2 | lmf:LMOf2365_2048 | -
ARGSS | ATP + L-Aspartate + Citrulline -> L-Argininosuccinate + PPi + AMP + 2 H+ | cytosol | 6.3.4.5 | lmf:LMOf2365_2122 | -
2-(Nomega-L-arginino)succinate arginine-lyase (fumarate-forming) | L-Argininosuccinate <-> L-Arginine + Fumarate | cytosol | 4.3.2.1 | cbol:CGC65_22565 or lmf:LMOf2365_2123 | -
L-Aspartate ammonia-lyase | L-Aspartate <-> NH3 + Fumarate | cytosol | 3.5.1.38, 4.3.1.1 | nev:NTE_00759 | -
2-Oxoglutaramate amidohydrolase | 2-Oxoglutaramate + H2O <-> NH3 + 2-Oxoglutarate | cytosol | 3.5.1.-, 3.5.1.111, 3.5.1.3 | liw:AX25_09275 or cthm:CFE_0449 or lmf:LMOf2365_0302 | -
(S)-1-Pyrroline-5-Carboxylate:Nadp+ Oxidoreductase | 2 H2O + NADP + 1-Pyrroline-5-carboxylate -> NADPH + L-Glutamate + H+ | cytosol | 1.5.1.12 | - | -

Genes: lmf:LMOf2365_1863, lmf:LMOf2365_1864, haxi:HAALTHF_04080n, lmf:LMOf2365_2334, lmf:LMOf2365_2405, lmf:LMOf2365_0589, lmf:LMOf2365_1757, mbj:KQ51_01037, lmf:LMOf2365_1758, dpr:Despr_2778, pfu:PF0522, lmf:LMOf2365_1926, lmo:lmo1940, lec:LGMK_02530, lmf:LMOf2365_0935, lmf:LMOf2365_2048, lmf:LMOf2365_1687, lrn:CMV25_06685, lmf:LMOf2365_2122, liw:AX25_09275, cthm:CFE_0449, lmf:LMOf2365_0302, cbol:CGC65_22565, lmf:LMOf2365_2123, lmc:Lm4b_00754, fop:FNB79_05205, pseg:D3H65_15160, nev:NTE_00759, lmf:LMOf2365_1601, lmo:lmo1299